One subsystem of GCA_000020225.1 (dienerlab/2026_strain_course), a genome-scale metabolic model of an organism or community that the file does not name: 11 reactions and 3 genes.

1. alpha-D-Glucose 1-phosphate 1,6-phosphomutase, EC 5.4.2.2
   Glucose-1-phosphate <-> D-glucose-6-phosphate  (cytosol)
   Genes: CP001071_1_156
   KEGG R08639; MetaNetX MNXR102548

2. D-glucose-6-phosphate aldose-ketose-isomerase, EC 5.3.1.9
   D-glucose-6-phosphate <-> D-fructose-6-phosphate  (cytosol)
   Genes: CP001071_1_1985
   KEGG R00771; MetaNetX MNXR106678

3. beta-D-Glucose 6-phosphate ketol-isomerase, EC 5.3.1.9
   beta-D-Glucose 6-phosphate <-> D-fructose-6-phosphate  (cytosol)
   Genes: CP001071_1_1985

4. alpha-D-Glucose 6-phosphate ketol-isomerase, EC 5.3.1.9
   D-glucose-6-phosphate <-> beta-D-Glucose 6-phosphate  (cytosol)
   Genes: CP001071_1_1985

5. alpha-D-glucose 1,6-phosphomutase, EC 5.4.2.2
   Glucose-1-phosphate <-> beta-D-Glucose 6-phosphate  (cytosol)
   Genes: CP001071_1_156

6. D-Ribose 1,5-phosphomutase, EC 5.4.2.2
   Ribose 1-phosphate <-> ribose-5-phosphate  (cytosol)
   Genes: CP001071_1_156
   MetaNetX MNXR106810

7. alpha-D-Hexose 1-phosphate 1,6-phosphomutase, EC 5.4.2.2
   alpha-D-Hexose 1-phosphate <-> alpha-D-Hexose 6-phosphate  (cytosol)
   Genes: CP001071_1_156
   KEGG R03319; MetaNetX MNXR108091

8. 1,4-alpha-glucan branching enzyme (glycogen -> bglycogen), EC 2.4.1.18
   branching glycogen -> Glycogen  (cytosol)
   Genes: CP001071_1_1761

9. 1,4-alpha-glucan branching enzyme, EC 2.4.1.18
   Amylose <-> Glycogen  (cytosol)
   Genes: CP001071_1_1761

10. D-Ribose 1,5-phosphomutase, EC 5.4.2.2
   Ribose 1-phosphate <-> alpha-D-Ribose 5-phosphate  (cytosol)
   Genes: CP001071_1_156

11. alpha-D-Glucose 6-phosphate ketol-isomerase, EC 5.3.1.9
   6-O-phosphonato-alpha-D-glucopyranose <-> 6-O-phosphonato-beta-D-fructofuranose  (cytosol)
   Genes: CP001071_1_1985

Genes: CP001071_1_1985, CP001071_1_156, CP001071_1_1761

Subsystem: starch biosynthesis